Organism: Saccharomyces cerevisiae
Category: Metabolic

Reactions:
1. Hydrogen Ion + Glycerone phosphate + NADPH => NADP + Glycerol 3-phosphate
2. (2E)-Hexadecenoyl-CoA + Glycerol 3-phosphate => Coenzyme A + 1-palmitoylglycerol 3-phosphate; catalyst: Glycerol-3-phosphate O-acyltransferase (GPT2, SCT1)
3. Palmityl-CoA + 1-palmitoylglycerol 3-phosphate => Coenzyme A + PA(12:0/14:0); catalyst: oleoyl-CoA: lysophosphatidate acyltransferase (LOA1, ALE1, TGL4, SLC1, TGL5)
4. Transport: PA(12:0/14:0) [Mitochondrial Outer Membrane] => PA(12:0/14:0) [Inner Membrane]; transporter: Ups1/Mdm35p heterodimer (UPS1, MDM35)
5. Transport: PA(12:0/14:0) [Endoplasmic Reticulum] => PA(12:0/14:0) [Mitochondrial Outer Membrane]; transporter: ERMES COMPLEX (MMM1, MDM12, MDM10, MDM34)
6. Cytidine triphosphate + Hydrogen Ion + PA(12:0/14:0) => CDP-DG(12:0/14:0) + Pyrophosphate; catalyst: Phosphatidate cytidylyltransferase (CDS1, TAM41); EC 2.7.7.41
7. CDP-DG(12:0/14:0) + Glycerol 3-phosphate => Cytidine monophosphate + PGP(16:0/16:0) + Hydrogen Ion; catalyst: CDP-diacylglycerol--glycerol-3-phosphate 3-phosphatidyltransferase (PGS1); EC 2.7.8.5
8. Water + PGP(16:0/16:0) => PG(16:0/16:0) + Phosphate; catalyst: Phosphatidylglycerophosphatase GEP4, mitochondrial (GEP4); EC 3.1.3.27
9. PG(16:0/16:0) + CDP-DG(14:1(9Z)/24:0) => Cytidine monophosphate + CL(12:0/14:0/14:1(9Z)/24:0) + Hydrogen Ion; catalyst: Cardiolipin synthase (CMP-forming) (CRD1); EC 2.7.8.41
10. CL(12:0/14:0/14:1(9Z)/24:0) => CL(12:0/14:0/14:1(9Z)/24:0) (the change is not specified)
11. CL(12:0/14:0/14:1(9Z)/24:0) => 1-MLCL(0:0/12:0/14:0/14:1(9Z)); catalyst: lipase Cldp1 (CENPK1137D_3078)
12. 1-MLCL(0:0/12:0/14:0/14:1(9Z)) => 2-MLCL(12:0/14:0/14:1(9Z)/0:0)
13. 2-MLCL(12:0/14:0/14:1(9Z)/0:0) => 2-MLCL(12:0/14:0/14:1(9Z)/0:0) (the change is not specified)
14. 2-MLCL(12:0/14:0/14:1(9Z)/0:0) => CL(12:0/14:0/14:1(9Z)/24:0); catalyst: transacylase Taz1p (CENPK1137D_1833)

Proteins:
Glycerol-3-phosphate O-acyltransferase 2 (GPT2, P36148); Glycerol-3-phosphate O-acyltransferase 1 (SCT1, P32784); acyl-CoA:lyso-phospholipid acyltransferase (ALE1, Q08548); Probable 1-acyl-sn-glycerol-3-phosphate acyltransferase (SLC1, P33333); Lipase 4 (TGL4, P36165); Lysophosphatidic acid:oleoyl-CoA acyltransferase 1 (LOA1, Q06508); Lipase 5 (TGL5, Q12043); CDP-diacylglycerol--glycerol-3-phosphate 3-phosphatidyltransferase (PGS1, P25578); Phosphatidate cytidylyltransferase, mitochondrial (TAM41, P53230); Phosphatidylglycerophosphatase GEP4, mitochondrial (GEP4, P38812); Protein UPS1, mitochondrial (UPS1, Q05776); Mitochondrial distribution and morphology protein 34 (MDM34, P53083); Phosphatidate cytidylyltransferase (CDS1, P38221); Mitochondrial distribution and morphology protein 35 (MDM35, O60200); Maintenance of mitochondrial morphology protein 1 (MMM1, P41800); Mitochondrial distribution and morphology protein 10 (MDM10, P18409); Mitochondrial distribution and morphology protein 12 (MDM12, Q92328); Cardiolipin synthase (CMP-forming) (CRD1, Q07560); lipase Cldp1 (CENPK1137D_3078, N1P9W4); transacylase Taz1p (CENPK1137D_1833, N1NWI7)

Metabolites:
(2E)-Hexadecenoyl-CoA; 1-MLCL(0:0/12:0/14:0/14:1(9Z)); 1-palmitoylglycerol 3-phosphate; 2-MLCL(12:0/14:0/14:1(9Z)/0:0); CDP-DG(12:0/14:0); CDP-DG(14:1(9Z)/24:0); CL(12:0/14:0/14:1(9Z)/24:0); Coenzyme A; Cytidine monophosphate; Cytidine triphosphate; Glycerol 3-phosphate; Glycerone phosphate; Hydrogen Ion; NADP; NADPH; PA(12:0/14:0); PG(16:0/16:0); PGP(16:0/16:0); Palmityl-CoA; Phosphate; Pyrophosphate; Water

Description:
The biosynthesis of cardiolipin (CL) begins in the endoplasmic reticulum. Glycerone phosphate interacts with an NADPH resulting in the release of NADP and glycerol 3-phosphate. Glycerol 3-phosphate reacts with glycerol-3-phosphate O-acyltransferase resulting in the release of 1-acyl-sn-glycerol 3-phosphate (lysophosphatidic acid or LysoPA). The resulting compound reacts with an acyl-CoA via lysophosphatidate acyltransferase, resulting in the release of a phosphatidic acid (PA or 1,2-diacyl-sn-glycerol 3-phosphate). Phosphatidic acid is transported to the mitochondrial outer membrane. Once in, it gets transported into the mitochondrial inner membrane. The phosphatidic acid reacts with cytidine triphosphate through a phosphatidate cytidyltransferase resulting in the release of a CDP-diacylglycerol (CDP-DG). The resulting compound reacts with a glycerol 3-phosphate through a CDP-diacylglycerol-glycerol-3-phosphate 3-phosphatidyltransferase resulting in the release of cytidine monophosphate and phosphatidylglycerophosphate (PGP). PGP reacts with phosphatidylglycerophosphatase GEP4 resulting in the release of phosphatidylglycerol (PG). PG reacts with a CDP-DG through a cardiolipin synthase resulting in the release of CL and cytidine monophosphate. Cardiolipin remodelling begins with the removal of an acyl chain to form 1-monolysocardiolipin (1-MLCL) via the lipase Cld1p. This is followed by the enzyme Taz1p transferring an acyl chain from a phospholipid (e.g. phosphatidylcholine) to reform cardiolipin.

Pathway: Cardiolipin Biosynthesis CL(12:0/14:0/14:1(9Z)/24:0) (SMP0005359, PW006157)